Gut microbiome atlas model msp_0383: Alanine, aspartate and glutamate metabolism
Organism: Dialister succinatiphilus (metagenomic species pangenome msp_0383)
18 reactions.
The model file names no subsystems; reactions are grouped by the subsystem or pathway that their identifiers have in BiGG, VMH, KEGG or MetaCyc, so a group may be only a fragment of its pathway.

- H2O + 2-Oxoglutaramate => NH3 + 2-Oxoglutarate in the cytosol. 2-Oxoglutaramate amidohydrolase (EC 3.5.1.3), no gene assigned.
- NADPH + 2-Oxoglutarate + L-Glutamine + H+ => NADP + 2 L-Glutamate in the cytosol. L-Glutamate:NADP+ oxidoreductase (transaminating) (EC 1.4.1.13), no gene assigned.
- ATP + NH3 + L-Glutamate => ADP + Phosphate + L-Glutamine + H+ in the cytosol. L-Glutamate:ammonia ligase (ADP-forming) (EC 6.3.1.2), no gene assigned.
- H2O + L-Glutamine => NH3 + L-Glutamate in the cytosol. L-Glutamine amidohydrolase (EC 3.5.1.2, 3.5.1.38, 6.3.5.5), no gene assigned.
- L-Glutamate + H+ => CO2 + GABA in the cytosol. L-Glutamate 1-carboxy-lyase (EC 4.1.1.15, 4.1.1.19), no gene assigned.
- 2-Oxoglutarate + GABA <=> L-Glutamate + 4-Oxobutanoate in the cytosol. 4-Aminobutanoate:2-oxoglutarate aminotransferase (EC 2.6.1.19), no gene assigned.
- 2-Oxoglutarate + L-Aspartate <=> L-Glutamate + Oxaloacetate in the cytosol. L-Aspartate:2-oxoglutarate aminotransferase (EC 2.6.1.1), no gene assigned.
- H2O + ATP + L-Aspartate + L-Glutamine => PPi + AMP + L-Glutamate + L-Asparagine in the cytosol. L-aspartate:L-glutamine amido-ligase (AMP-forming) (EC 6.3.5.4), no gene assigned.
- H2O + L-Asparagine => NH3 + L-Aspartate in the cytosol. L-Asparagine amidohydrolase (EC 3.5.1.1, 3.5.1.38), no gene assigned.
- H2O + O2 + L-Aspartate => NH3 + H2O2 + Oxaloacetate in the cytosol. L-Aspartic acid:oxygen oxidoreductase (deaminating) (EC 1.4.3.2, 1.4.3.16), no gene assigned.
- L-Aspartate => NH3 + Fumarate in the cytosol. L-Aspartate ammonia-lyase (EC 3.5.1.38, 4.3.1.1), no gene assigned.
- L-Aspartate <=> D-Aspartate in the cytosol. L-Aspartate racemase (EC 5.1.1.13), no gene assigned.
- ATP + L-Aspartate + Citrulline <=> PPi + AMP + L-Argininosuccinate in the cytosol. L-Citrulline:L-aspartate ligase (AMP-forming) (EC 6.3.4.5), no gene assigned.
- L-Argininosuccinate => L-Arginine + Fumarate in the cytosol. N-(L-Argininosuccinate) arginie-lyase (EC 4.3.2.1), no gene assigned.
- L-Glutamine + D-fructose-6-phosphate => L-Glutamate + D-Glucosamine phosphate in the cytosol. L-Glutamine:D-fructose-6-phosphate aminotransferase (hexose (EC 2.6.1.16), no gene assigned.
- NADH + NH3 + 2-Oxoglutarate + H+ => H2O + NAD + L-Glutamate in the cytosol. L-Glutamate:NAD+ oxidoreductase (deaminating) (EC 1.4.1.2, 1.4.1.3, 1.4.1.4), no gene assigned.
- NADPH + NH3 + 2-Oxoglutarate + H+ => H2O + NADP + L-Glutamate in the cytosol. L-Glutamate:NADP+ oxidoreductase (deaminating) (EC 1.4.1.3, 1.4.1.4), no gene assigned.
- H2O + 2-Oxosuccinamate => NH3 + Oxaloacetate in the cytosol. 2-Oxosuccinamate amidohydrolase (EC 3.5.1.3), no gene assigned.